AGORA2 Staphylococcus aureus subsp aureus IS K: Folate metabolism
Organism: Staphylococcus aureus subsp aureus IS K
24 reactions and 19 genes.

1. 4-amino-4-deoxychorismate synthase (ADCS), EC 2.6.1.85
   chorismate + L-glutamine => 4-amino-4-deoxychorismate + L-glutamate  (cytosol)
   Genes: 904791.3.1809_22.peg or 904791.3.1810_21.peg
   MetaNetX MNXR30623

2. 4-aminobenzoate synthase (ADCL), EC 4.1.3.38
   4-amino-4-deoxychorismate => 4-Aminobenzoate + proton + Pyruvate  (cytosol)
   Genes: 904791.3.1808.peg
   MetaNetX MNXR467

3. dihydropteroate synthase (DHPS), EC 2.5.1.15
   2-Amino-4-hydroxy-6-hydroxymethyl-7,8-dihydropteridine + 4-Aminobenzoate => Dihydropteroate + Water  (cytosol)
   Genes: ISK_RS01145
   MetaNetX MNXR1587

4. dihydrofolate synthase (DHFS), EC 6.3.2.12
   ATP + Dihydropteroate + L-glutamate => ADP + 7,8-Dihydrofolate + proton + hydrogenphosphate  (cytosol)
   Genes: 904791.3.892_11_19.peg
   MetaNetX MNXR32670

5. dihydrofolate reductase (DHFOR2), EC 1.5.1.3
   7,8-Dihydrofolate + Nicotinamide adenine dinucleotide phosphate <=> Folate + Nicotinamide adenine dinucleotide phosphate - reduced  (cytosol)
   Genes: ISK_RS05565
   MetaNetX MNXR2269

6. Dihydrofolate Reductase (DHFR), EC 1.5.1.3
   7,8-Dihydrofolate + proton + Nicotinamide adenine dinucleotide phosphate - reduced <=> Nicotinamide adenine dinucleotide phosphate + 5,6,7,8-Tetrahydrofolate  (cytosol)
   Genes: 904791.3.1233_12.peg
   Rhea 15012; KEGG R00939; MetaNetX MNXR97401

7. TetrahydrofolateL-glutamate gamma-ligase (ADP-forming) (FPGS_tm), EC 6.3.2.17
   ATP + L-glutamate + 5,6,7,8-Tetrahydrofolate => ADP + proton + hydrogenphosphate + Tetrahydrofolyl-[Glu](2)  (cytosol)
   Genes: 904791.3.892_11_19.peg
   MetaNetX MNXR82872

8. Formate-Tetrahydrofolate Ligase (FTHFL), EC 6.3.2.17
   ATP + Formate + 5,6,7,8-Tetrahydrofolate => 10-Formyltetrahydrofolate + ADP + hydrogenphosphate  (cytosol)
   Genes: ISK_RS12415 or ISK_RS06900
   MetaNetX MNXR2319

9. Folylpolyglutamate Synthetase (10Fthf) (FPGS7), EC 6.3.2.17
   10-Formyltetrahydrofolate + ATP + 4 L-glutamate => 10-formyltetrahydrofolate-[Glu](5) + ADP + 3 Water + proton + hydrogenphosphate  (cytosol)
   Genes: ISK_RS07230 and ISK_RS07230
   MetaNetX MNXR81305

10. Methenyltetrahydrofolate Cyclohydrolase (MTHFC), EC 3.5.4.9
   Water + 5,10-Methenyltetrahydrofolate <=> 10-Formyltetrahydrofolate + proton  (cytosol)
   Genes: (ISK_RS12415 or ISK_RS06900) or (ISK_RS00830 and ISK_RS00830)
   Rhea 23703; KEGG R01655; MetaNetX MNXR101748

11. dihydropteroate synthase (FOLD3), EC 2.5.1.15
   2-Amino-4-hydroxy-6-hydroxymethyl-7,8-dihydropteridine diphosphate + 4-Aminobenzoate => Dihydropteroate + Diphosphate  (cytosol)
   Genes: 904791.3.2144.peg
   MetaNetX MNXR69004

12. alkaline phosphatase (Dihydroneopterin) (AKP1), EC 3.1.3.1
   7,8-dihydroneopterin 3-triphosphate(4-) + 3 Water => Dihydroneopterin + 2 proton + 3 hydrogenphosphate  (cytosol)
   Genes: ISK_RS03340
   MetaNetX MNXR603

13. dihydroneopterin aldolase (DHNPA), EC 4.1.2.25
   Dihydroneopterin => 2-Amino-4-hydroxy-6-hydroxymethyl-7,8-dihydropteridine + glycolaldehyde  (cytosol)
   Genes: 904791.3.2143_7.peg
   MetaNetX MNXR1567

14. 2-amino-4-hydroxy-6-hydroxymethyldihydropteridine diphosphokinase (HPPK), EC 2.7.6.3
   2-Amino-4-hydroxy-6-hydroxymethyl-7,8-dihydropteridine + ATP => 2-Amino-4-hydroxy-6-hydroxymethyl-7,8-dihydropteridine diphosphate + AMP + proton  (cytosol)
   Genes: 904791.3.2142.peg
   MetaNetX MNXR55638

15. Meso-diaminopimelate D-dehydrogenase (DAPMDH), EC 1.4.1.16
   meso-2,6-Diaminoheptanedioate + Water + Nicotinamide adenine dinucleotide phosphate <=> proton + L-2-Amino-6-oxopimelate + Nicotinamide adenine dinucleotide phosphate - reduced + Ammonium  (cytosol)
   Genes: 904791.3.1200.peg
   MetaNetX MNXR93769

16. Dihydroneopterin triphosphate pyrophosphatase (DNTPPA), EC 3.6.1.-
   7,8-dihydroneopterin 3-triphosphate(4-) + Water => Dihydroneopterin monophosphate + proton + Diphosphate  (cytosol)
   MetaNetX MNXR1717

17. Dihydroneopterin monophosphate dephosphorylase (DNMPPA), EC 3.6.1.-
   Dihydroneopterin monophosphate + Water => Dihydroneopterin + hydrogenphosphate  (cytosol)
   MetaNetX MNXR1716

18. 5-Formethyltetrahydrofolate Cyclo-Ligase (FTHFCL), EC 6.3.3.2
   5-formyltetrahydrofolate(2-) + ATP => ADP + 5,10-Methenyltetrahydrofolate + hydrogenphosphate  (cytosol)
   Genes: ISK_RS05045
   Rhea 10491; KEGG R02301; MetaNetX MNXR99668

19. Methylenetetrahydrofolate Dehydrogenase (NADP) (MTHFD), EC 1.5.1.5
   5,10-Methylenetetrahydrofolate + Nicotinamide adenine dinucleotide phosphate <=> 5,10-Methenyltetrahydrofolate + Nicotinamide adenine dinucleotide phosphate - reduced  (cytosol)
   Genes: ISK_RS00830 and ISK_RS00830
   Rhea 22815; KEGG R01220; MetaNetX MNXR101749

20. methylenetetrahydrofolate reductase NADPH2 (METFR), EC 1.5.1.20
   5-Methyltetrahydrofolate + Nicotinamide adenine dinucleotide phosphate <=> 2 proton + 5,10-Methylenetetrahydrofolate + Nicotinamide adenine dinucleotide phosphate - reduced  (cytosol)
   Genes: ISK_RS09715
   MetaNetX MNXR3645

21. GTP 7, 8-8, 9-Dihydrolase (r0120), EC 3.5.4.16
   GTP + Water => Formamidopyrimidine nucleoside triphosphate  (cytosol)
   Genes: ISK_RS09635
   MetaNetX MNXR2834

22. Formamidopyrimidine Nucleoside Triphosphate 7, 8-8, 9-Dihydrolase (r0775), EC 3.5.4.16
   Formamidopyrimidine nucleoside triphosphate + Water => 2,5-Diaminopyrimidine nucleoside triphosphate + Formate + proton  (cytosol)
   Genes: ISK_RS09635
   MetaNetX MNXR85297

23. GTP 7, 8-8, 9-Dihydrolase (r0777), EC 3.5.4.16
   2,5-Diaminopyrimidine nucleoside triphosphate => 2,5-Diamino-6-(5-triphosphoryl-3,4-trihydroxy-2-oxopentyl)- amino-4-oxopyrimidine  (cytosol)
   Genes: ISK_RS09635
   MetaNetX MNXR74388

24. 2-Amino-4-Hydroxy-6- (Erythro-1, 2, 3-Trihydroxypropyl) Dihydropteridine Triphosphate 7, 8-8, 9-Dihydrolase (r0708), EC 3.5.4.16
   7,8-dihydroneopterin 3-triphosphate(4-) + Water => 2,5-Diamino-6-(5-triphosphoryl-3,4-trihydroxy-2-oxopentyl)- amino-4-oxopyrimidine  (cytosol)
   Genes: ISK_RS09635
   MetaNetX MNXR74304

Genes: 904791.3.1808.peg, 904791.3.1809_22.peg, 904791.3.1810_21.peg, ISK_RS03340, 904791.3.1200.peg, ISK_RS05565, 904791.3.1233_12.peg, 904791.3.892_11_19.peg, 904791.3.2143_7.peg, ISK_RS01145, 904791.3.2144.peg, ISK_RS07230, ISK_RS05045, ISK_RS12415, ISK_RS06900, 904791.3.2142.peg, ISK_RS09715, ISK_RS00830, ISK_RS09635